One subsystem of Escherichia coli str. K-12 substr. MG1655 merged with RP_model_1_1 (brsynth/rptools), a genome-scale metabolic model of Escherichia coli K-12: 3 reactions and 3 genes.
The model file names no subsystems; reactions are grouped by the subsystem or pathway that their identifiers have in BiGG, VMH, KEGG or MetaCyc, so a group may be only a fragment of its pathway.

- H(+) + NADPH + dihydroxyacetone phosphate <=> NADP(+) + sn-glycerol 3-phosphate in the cytoplasm. R42D0EFCB (EC 1.1.1.94), encoded by GPDA_ECOLI.
- H(+) + NADH + D-glyceraldehyde <=> NAD(+) + glycerol in the cytoplasm. RE311AD49 (EC 1.1.1.21, 1.1.1.72), encoded by FRMA_ECOLI.
- ATP + glycerol => H(+) + sn-glycerol 3-phosphate + ADP in the cytoplasm. R923AD9F1 (EC 2.7.1.30), encoded by GLPK_ECOLI.

Genes: GPDA_ECOLI, GLPK_ECOLI, FRMA_ECOLI

Subsystem: seed:Glycerolipid and Glycerophospholipid Metabolism in Bacteria/Diacylglycerol3P to Phosphatidylethanolamine